One subsystem of AGORA 1.03 Enterococcus saccharolyticus DSM8903, a genome-scale metabolic model of Enterococcus saccharolyticus DSM8903: 4 reactions and 2 genes.

- Dimethylallyl diphosphate + Isopentenyl diphosphate → Geranyl diphosphate + Diphosphate in the cytosol. Dimethylallyltranstransferase (EC 2.5.1.1), encoded by g.1031.peg.1281 and unknown gene and g.1031.peg.1281 and g.1031.peg.1281.
- Geranyl diphosphate + Isopentenyl diphosphate → Farnesyl diphosphate + Diphosphate in the cytosol. Geranyltranstransferase (EC 2.5.1.10), encoded by (g.1031.peg.1281 and g.1031.peg.1281 and g.1031.peg.1281 and unknown gene) or g.1031.peg.1281.
- Farnesyl diphosphate + Isopentenyl diphosphate → 2-trans,6-trans,10-trans-geranylgeranyl diphosphate(3-) + Diphosphate in the cytosol. Farnesyltranstransferase (EC 2.5.1.29), encoded by g.1031.peg.1281.
- Farnesyl diphosphate + Isopentenyl diphosphate → Diphosphate + trans,trans,cis-Geranylgeranyl diphosphate in the cytosol. Farnesyltranstransferase (Trans, Trans, Cis-Geranylgeranyl Diphosphate-Generating) (EC 2.5.1.-), encoded by g.1031.peg.1030.

Subsystem: Cholesterol metabolism